Fatty acid degradation (mitochondrial) in an organism or community that the file does not name
Subsystem of matlab_r5 (LabFisUFV/lista-GEM), a genome-scale metabolic model of an organism or community that the file does not name. It holds 60 reactions and 12 genes.
The model file names no subsystems; reactions are grouped by the subsystem or pathway that their identifiers have in BiGG, VMH, KEGG or MetaCyc, so a group may be only a fragment of its pathway.

1. acyl-CoA oxidase (hexacosanoyl-CoA), EC 1.3.3.6
   hexacosanoyl-CoA + FAD <=> trans-hexacos-2-enoyl-CoA + FADH2  (mitochondrion)
   Genes: ODQ74381.1 or ODQ74381.1 or ODQ75649.1 or ODQ72738.1 or ODQ74381.1 or ODQ74381.1
   Note: Included by getModelFromHomology

2. 2-enoyl-CoA hydratase (3-hydroxyhexacosanoyl-CoA), EC 4.2.1.119
   trans-hexacos-2-enoyl-CoA + H2O <=> (S)-3-hydroxyhexacosanoyl-CoA  (mitochondrion)
   Genes: ODQ69730.1
   Note: Included by getModelFromHomology

3. 3-hydroxyacyl-CoA dehydrogenase (3-oxohexacosanoyl-CoA), EC 1.1.1.35
   (S)-3-hydroxyhexacosanoyl-CoA + NAD <=> 3-oxohexacosanoyl-CoA + H+ + NADH  (mitochondrion)
   Genes: ODQ71633.1
   Note: Included by getModelFromHomology

4. acetyl-CoA C-acyltransferase (tetracosanoyl-CoA), EC 2.3.1.16
   3-oxohexacosanoyl-CoA + CoA <=> tetracosanoyl-CoA + acetyl-CoA  (mitochondrion)
   Genes: ODQ70042.1 or ODQ73140.1 or ODQ74452.1
   Note: Included by getModelFromHomology

5. acyl-CoA oxidase (tetracosanoyl-CoA), EC 1.3.3.6
   tetracosanoyl-CoA + FAD <=> trans-tetracos-2-enoyl-CoA + FADH2  (mitochondrion)
   Genes: ODQ74381.1 or ODQ74381.1 or ODQ75649.1 or ODQ72738.1 or ODQ74381.1 or ODQ74381.1
   Note: Included by getModelFromHomology

6. 2-enoyl-CoA hydratase (3-hydroxytetracosanoyl-CoA), EC 4.2.1.119
   trans-tetracos-2-enoyl-CoA + H2O <=> (R)-3-hydroxytetracosanoyl-CoA  (mitochondrion)
   Genes: ODQ69730.1
   Note: Included by getModelFromHomology

7. 3-hydroxyacyl-CoA dehydrogenase (3-oxotetracosanoyl-CoA), EC 1.1.1.35
   (R)-3-hydroxytetracosanoyl-CoA + NAD <=> 3-oxotetracosanoyl-CoA + H+ + NADH  (mitochondrion)
   Genes: ODQ71633.1
   Note: Included by getModelFromHomology

8. acetyl-CoA C-acyltransferase (docosanoyl-CoA), EC 2.3.1.16
   3-oxotetracosanoyl-CoA + CoA <=> docosanoyl-CoA + acetyl-CoA  (mitochondrion)
   Genes: ODQ70042.1 or ODQ73140.1 or ODQ74452.1
   Note: Included by getModelFromHomology

9. acyl-CoA oxidase (docosanoyl-CoA), EC 1.3.3.6
   docosanoyl-CoA + FAD <=> trans-docos-2-enoyl-CoA + FADH2  (mitochondrion)
   Genes: ODQ74381.1 or ODQ74381.1 or ODQ75649.1 or ODQ72738.1 or ODQ74381.1 or ODQ74381.1
   Note: Included by getModelFromHomology

10. 2-enoyl-CoA hydratase (3-hydroxydocosanoyl-CoA), EC 4.2.1.119
   trans-docos-2-enoyl-CoA + H2O <=> (R)-3-hydroxydocosanoyl-CoA  (mitochondrion)
   Genes: ODQ69730.1
   Note: Included by getModelFromHomology

11. 3-hydroxyacyl-CoA dehydrogenase (3-oxodocosanoyl-CoA), EC 1.1.1.35
   (R)-3-hydroxydocosanoyl-CoA + NAD <=> 3-oxodocosanoyl-CoA + H+ + NADH  (mitochondrion)
   Genes: ODQ71633.1
   Note: Included by getModelFromHomology

12. acetyl-CoA C-acyltransferase (icosanoyl-CoA), EC 2.3.1.16
   3-oxodocosanoyl-CoA + CoA <=> icosanoyl-CoA + acetyl-CoA  (mitochondrion)
   Genes: ODQ70042.1 or ODQ73140.1 or ODQ74452.1
   Note: Included by getModelFromHomology

13. acyl-CoA oxidase (icosanoyl-CoA), EC 1.3.3.6
   icosanoyl-CoA + FAD <=> trans-icos-2-enoyl-CoA + FADH2  (mitochondrion)
   Genes: ODQ74381.1 or ODQ74381.1 or ODQ75649.1 or ODQ72738.1 or ODQ74381.1 or ODQ74381.1
   Note: Included by getModelFromHomology

14. 2-enoyl-CoA hydratase (3-hydroxyicosanoyl-CoA), EC 4.2.1.119
   trans-icos-2-enoyl-CoA + H2O <=> (R)-3-hydroxyicosanoyl-CoA  (mitochondrion)
   Genes: ODQ69730.1
   Note: Included by getModelFromHomology

15. 3-hydroxyacyl-CoA dehydrogenase (3-oxoicosanoyl-CoA), EC 1.1.1.35
   (R)-3-hydroxyicosanoyl-CoA + NAD <=> 3-oxoicosanoyl-CoA + H+ + NADH  (mitochondrion)
   Genes: ODQ71633.1
   Note: Included by getModelFromHomology

16. acetyl-CoA C-acyltransferase (stearoyl-CoA), EC 2.3.1.16
   3-oxoicosanoyl-CoA + CoA <=> stearoyl-CoA + acetyl-CoA  (mitochondrion)
   Genes: ODQ70042.1 or ODQ73140.1 or ODQ74452.1
   Note: Included by getModelFromHomology

17. acyl-CoA oxidase (stearoyl-CoA), EC 1.3.3.6
   stearoyl-CoA + FAD <=> trans-octadec-2-enoyl-CoA + FADH2  (mitochondrion)
   Genes: ODQ74381.1 or ODQ74381.1 or ODQ75649.1 or ODQ72738.1 or ODQ74381.1 or ODQ74381.1
   Note: Included by getModelFromHomology

18. 2-enoyl-CoA hydratase (3-hydroxyoctadecanoyl-CoA), EC 4.2.1.119
   trans-octadec-2-enoyl-CoA + H2O <=> 3-hydroxyoctadecanoyl-CoA  (mitochondrion)
   Genes: ODQ69730.1
   Note: Included by getModelFromHomology

19. 3-hydroxyacyl-CoA dehydrogenase (3-oxooctadecanoyl-CoA), EC 1.1.1.35
   3-hydroxyoctadecanoyl-CoA + NAD <=> 3-oxooctadecanoyl-CoA + H+ + NADH  (mitochondrion)
   Genes: ODQ71633.1
   Note: Included by getModelFromHomology

20. acetyl-CoA C-acyltransferase (palmitoyl-CoA), EC 2.3.1.16
   3-oxooctadecanoyl-CoA + CoA <=> palmitoyl-CoA + acetyl-CoA  (mitochondrion)
   Genes: ODQ70042.1 or ODQ73140.1 or ODQ74452.1
   Note: Included by getModelFromHomology

21. acyl-CoA oxidase (palmitoyl-CoA), EC 1.3.3.6
   palmitoyl-CoA + FAD <=> hexadec-2-enoyl-CoA + FADH2  (mitochondrion)
   Genes: ODQ74381.1 or ODQ74381.1 or ODQ75649.1 or ODQ72738.1 or ODQ74381.1 or ODQ74381.1
   Note: Included by getModelFromHomology

22. 2-enoyl-CoA hydratase (3-hydroxyhexadecanoyl-CoA), EC 4.2.1.119
   hexadec-2-enoyl-CoA + H2O <=> (S)-3-hydroxypalmitoyl-CoA  (mitochondrion)
   Genes: ODQ69730.1
   Note: Included by getModelFromHomology

23. 3-hydroxyacyl-CoA dehydrogenase (3-oxohexadecanoyl-CoA), EC 1.1.1.35
   (S)-3-hydroxypalmitoyl-CoA + NAD <=> 3-oxopalmitoyl-CoA + H+ + NADH  (mitochondrion)
   Genes: ODQ71633.1
   Note: Included by getModelFromHomology

24. acetyl-CoA C-acyltransferase (myristoyl-CoA), EC 2.3.1.16
   3-oxopalmitoyl-CoA + CoA <=> myristoyl-CoA + acetyl-CoA  (mitochondrion)
   Genes: ODQ70042.1 or ODQ73140.1 or ODQ74452.1
   Note: Included by getModelFromHomology

25. acyl-CoA oxidase (tetradecanoyl-CoA), EC 1.3.3.6
   myristoyl-CoA + FAD <=> trans-tetradec-2-enoyl-CoA + FADH2  (mitochondrion)
   Genes: ODQ74381.1 or ODQ74381.1 or ODQ75649.1 or ODQ72738.1 or ODQ74381.1 or ODQ74381.1
   Note: Included by getModelFromHomology

26. 2-enoyl-CoA hydratase (3-hydroxytetradecanoyl-CoA), EC 4.2.1.119
   trans-tetradec-2-enoyl-CoA + H2O <=> (S)-3-hydroxytetradecanoyl-CoA  (mitochondrion)
   Genes: ODQ69730.1
   Note: Included by getModelFromHomology

27. 3-hydroxyacyl-CoA dehydrogenase (3-oxotetradecanoyl-CoA), EC 1.1.1.35
   (S)-3-hydroxytetradecanoyl-CoA + NAD <=> 3-oxotetradecanoyl-CoA + H+ + NADH  (mitochondrion)
   Genes: ODQ71633.1
   Note: Included by getModelFromHomology

28. acetyl-CoA C-acyltransferase (lauroyl-CoA), EC 2.3.1.16
   3-oxotetradecanoyl-CoA + CoA <=> lauroyl-CoA + acetyl-CoA  (mitochondrion)
   Genes: ODQ70042.1 or ODQ73140.1 or ODQ74452.1
   Note: Included by getModelFromHomology

29. acyl-CoA oxidase (lauroyl-CoA), EC 1.3.3.6
   lauroyl-CoA + FAD <=> trans-dodec-2-enoyl-CoA + FADH2  (mitochondrion)
   Genes: ODQ74381.1 or ODQ74381.1 or ODQ75649.1 or ODQ72738.1 or ODQ74381.1 or ODQ74381.1
   Note: Included by getModelFromHomology

30. 2-enoyl-CoA hydratase (3-hydroxydodecanoyl-CoA), EC 4.2.1.119
   trans-dodec-2-enoyl-CoA + H2O <=> (R)-3-hydroxylauroyl-CoA  (mitochondrion)
   Genes: ODQ69730.1
   Note: Included by getModelFromHomology

31. 3-hydroxyacyl-CoA dehydrogenase (3-oxododecanoyl-CoA), EC 1.1.1.35
   (R)-3-hydroxylauroyl-CoA + NAD <=> 3-oxolauroyl-CoA + H+ + NADH  (mitochondrion)
   Genes: ODQ71633.1
   Note: Included by getModelFromHomology

32. acetyl-CoA C-acyltransferase (decanoyl-CoA), EC 2.3.1.16
   3-oxolauroyl-CoA + CoA <=> decanoyl-CoA + acetyl-CoA  (mitochondrion)
   Genes: ODQ70042.1 or ODQ73140.1 or ODQ74452.1
   Note: Included by getModelFromHomology

33. acyl-CoA oxidase (decanoyl-CoA), EC 1.3.3.6
   decanoyl-CoA + FAD <=> trans-dec-2-enoyl-CoA + FADH2  (mitochondrion)
   Genes: ODQ74381.1 or ODQ74381.1 or ODQ75649.1 or ODQ72738.1 or ODQ74381.1 or ODQ74381.1
   Note: Included by getModelFromHomology

34. 2-enoyl-CoA hydratase (3-hydroxydecanoyl-CoA), EC 4.2.1.119
   trans-dec-2-enoyl-CoA + H2O <=> (R)-3-hydroxydecanoyl-CoA  (mitochondrion)
   Genes: ODQ69730.1
   Note: Included by getModelFromHomology

35. 3-hydroxyacyl-CoA dehydrogenase (3-oxodecanoyl-CoA), EC 1.1.1.35
   (R)-3-hydroxydecanoyl-CoA + NAD <=> 3-oxodecanoyl-CoA + H+ + NADH  (mitochondrion)
   Genes: ODQ71633.1
   Note: Included by getModelFromHomology

36. acetyl-CoA C-acyltransferase (octanoyl-CoA), EC 2.3.1.16
   3-oxodecanoyl-CoA + CoA <=> octanoyl-CoA + acetyl-CoA  (mitochondrion)
   Genes: ODQ70042.1 or ODQ73140.1 or ODQ74452.1
   Note: Included by getModelFromHomology

37. acyl-CoA oxidase (octanoyl-CoA), EC 1.3.3.6
   octanoyl-CoA + FAD <=> trans-oct-2-enoyl-CoA + FADH2  (mitochondrion)
   Genes: ODQ74381.1 or ODQ74381.1 or ODQ75649.1 or ODQ72738.1 or ODQ74381.1 or ODQ74381.1
   Note: Included by getModelFromHomology

38. 2-enoyl-CoA hydratase (3-hydroxyoctanoyl-CoA), EC 4.2.1.119
   trans-oct-2-enoyl-CoA + H2O <=> (R)-3-hydroxyoctanoyl-CoA  (mitochondrion)
   Genes: ODQ69730.1
   Note: Included by getModelFromHomology

39. 3-hydroxyacyl-CoA dehydrogenase (3-oxooctanoyl-CoA), EC 1.1.1.35
   (R)-3-hydroxyoctanoyl-CoA + NAD <=> 3-oxooctanoyl-CoA + H+ + NADH  (mitochondrion)
   Genes: ODQ71633.1
   Note: Included by getModelFromHomology

40. acetyl-CoA C-acyltransferase (hexanoyl-CoA), EC 2.3.1.16
   3-oxooctanoyl-CoA + CoA <=> hexanoyl-CoA + acetyl-CoA  (mitochondrion)
   Genes: ODQ70042.1 or ODQ73140.1 or ODQ74452.1
   Note: Included by getModelFromHomology

41. acyl-CoA oxidase (hexanoyl-CoA), EC 1.3.3.6
   hexanoyl-CoA + FAD <=> trans-hex-2-enoyl-CoA + FADH2  (mitochondrion)
   Genes: ODQ74381.1 or ODQ74381.1 or ODQ75649.1 or ODQ72738.1 or ODQ74381.1 or ODQ74381.1
   Note: Included by getModelFromHomology

42. 2-enoyl-CoA hydratase (3-hydroxyhexanoyl-CoA), EC 4.2.1.119
   trans-hex-2-enoyl-CoA + H2O <=> (R)-3-hydroxyhexanoyl-CoA  (mitochondrion)
   Genes: ODQ69730.1
   Note: Included by getModelFromHomology

43. 3-hydroxyacyl-CoA dehydrogenase (3-oxohexanoyl-CoA), EC 1.1.1.35
   (R)-3-hydroxyhexanoyl-CoA + NAD <=> 3-oxohexanoyl-CoA + H+ + NADH  (mitochondrion)
   Genes: ODQ71633.1
   Note: Included by getModelFromHomology

44. acetyl-CoA C-acyltransferase (butanoyl-CoA), EC 2.3.1.16
   3-oxohexanoyl-CoA + CoA <=> butanoyl-CoA + acetyl-CoA  (mitochondrion)
   Genes: ODQ70042.1 or ODQ73140.1 or ODQ74452.1
   Note: Included by getModelFromHomology

45. acyl-CoA oxidase (butanoyl-CoA), EC 1.3.3.6
   butanoyl-CoA + FAD <=> trans-but-2-enoyl-CoA + FADH2  (mitochondrion)
   Genes: ODQ74381.1 or ODQ74381.1 or ODQ75649.1 or ODQ72738.1 or ODQ74381.1 or ODQ74381.1
   Note: Included by getModelFromHomology

46. 2-enoyl-CoA hydratase (3-hydroxybutanoyl-CoA), EC 4.2.1.119
   trans-but-2-enoyl-CoA + H2O <=> (R)-3-hydroxybutanoyl-CoA  (mitochondrion)
   Genes: ODQ69730.1
   Note: Included by getModelFromHomology

47. 3-hydroxyacyl-CoA dehydrogenase (3-oxobutanoyl-CoA), EC 1.1.1.35
   (R)-3-hydroxybutanoyl-CoA + NAD <=> acetoacetyl-CoA + H+ + NADH  (mitochondrion)
   Genes: ODQ71633.1
   Note: Included by getModelFromHomology

48. acetyl-CoA C-acyltransferase (acetyl-CoA), EC 2.3.1.16
   acetoacetyl-CoA + CoA => 2 acetyl-CoA  (mitochondrion)
   Genes: ODQ70042.1 or ODQ73140.1 or ODQ74452.1
   Note: Included by getModelFromHomology

49. cytoplasmatic carnitine acyltransferase (C16:0), EC 2.3.1.7
   (R)-carnitine + palmitoyl-CoA => O-palmitoylcarnitine + CoA  (cytoplasm)
   Genes: ODQ72430.1
   Note: Included by getModelFromHomology

50. fatty acylcarnitine transport (C16:0)
   O-palmitoylcarnitine [cytoplasm] + (R)-carnitine [mitochondrion] <=> O-palmitoylcarnitine [mitochondrion] + (R)-carnitine [cytoplasm]
   Genes: ODQ70550.1 or ODQ72723.1 or ODQ76785.1
   Note: Included by getModelFromHomology

51. cytoplasmatic carnitine acyltransferase (C18:0), EC 2.3.1.7
   (R)-carnitine + stearoyl-CoA => O-stearoylcarnitine + CoA  (cytoplasm)
   Genes: ODQ72430.1
   Note: Included by getModelFromHomology

52. fatty acylcarnitine transport (C18:0)
   O-stearoylcarnitine [cytoplasm] + (R)-carnitine [mitochondrion] <=> O-stearoylcarnitine [mitochondrion] + (R)-carnitine [cytoplasm]
   Genes: ODQ70550.1 or ODQ72723.1 or ODQ76785.1
   Note: Included by getModelFromHomology

53. cytoplasmatic carnitine acyltransferase (C20:0), EC 2.3.1.7
   (R)-carnitine + icosanoyl-CoA => O-icosanoylcarnitine + CoA  (cytoplasm)
   Genes: ODQ72430.1
   Note: Included by getModelFromHomology

54. fatty acylcarnitine transport (C20:0)
   O-icosanoylcarnitine [cytoplasm] + (R)-carnitine [mitochondrion] <=> O-icosanoylcarnitine [mitochondrion] + (R)-carnitine [cytoplasm]
   Genes: ODQ70550.1 or ODQ72723.1 or ODQ76785.1
   Note: Included by getModelFromHomology

55. cytoplasmatic carnitine acyltransferase (C22:0), EC 2.3.1.7
   (R)-carnitine + docosanoyl-CoA => O-docosanoylcarnitine + CoA  (cytoplasm)
   Genes: ODQ72430.1
   Note: Included by getModelFromHomology

56. fatty acylcarnitine transport (C22:0)
   O-docosanoylcarnitine [cytoplasm] + (R)-carnitine [mitochondrion] <=> O-docosanoylcarnitine [mitochondrion] + (R)-carnitine [cytoplasm]
   Genes: ODQ70550.1 or ODQ72723.1 or ODQ76785.1
   Note: Included by getModelFromHomology

57. cytoplasmatic carnitine acyltransferase (C24:0), EC 2.3.1.7
   (R)-carnitine + tetracosanoyl-CoA => O-tetracosanoylcarnitine + CoA  (cytoplasm)
   Genes: ODQ72430.1
   Note: Included by getModelFromHomology

58. fatty acylcarnitine transport (C24:0)
   O-tetracosanoylcarnitine [cytoplasm] + (R)-carnitine [mitochondrion] <=> O-tetracosanoylcarnitine [mitochondrion] + (R)-carnitine [cytoplasm]
   Genes: ODQ70550.1 or ODQ72723.1 or ODQ76785.1
   Note: Included by getModelFromHomology

59. cytoplasmatic carnitine acyltransferase (C26:0), EC 2.3.1.7
   (R)-carnitine + hexacosanoyl-CoA => O-hexacosanoylcarnitine + CoA  (cytoplasm)
   Genes: ODQ72430.1
   Note: Included by getModelFromHomology

60. fatty acylcarnitine transport (C26:0)
   O-hexacosanoylcarnitine [cytoplasm] + (R)-carnitine [mitochondrion] <=> O-hexacosanoylcarnitine [mitochondrion] + (R)-carnitine [cytoplasm]
   Genes: ODQ70550.1 or ODQ72723.1 or ODQ76785.1
   Note: Included by getModelFromHomology

Genes: ODQ72430.1, ODQ70550.1, ODQ72723.1, ODQ76785.1, ODQ69730.1, ODQ71633.1, ODQ70042.1, ODQ73140.1, ODQ74452.1, ODQ74381.1, ODQ75649.1, ODQ72738.1